Organism: Rattus norvegicus
Category: Metabolic

## Summary
A triglyceride (TG, triacylglycerol, TAG, or triacylglyceride) is an ester derived from glycerol and three fatty acids. Triglycerides are the main constituents of body fat in humans and other animals, as well as vegetable fat. They are also present in the blood to enable the bidirectional transference of adipose fat and blood glucose from the liver, and are a major component of human skin oils (Wikipedia). De novo biosynthesis of triglycerides is also known as the phosphatidic acid pathway, and it is mainly associated with the liver and adipose tissue. All membrane-localized enzymes are coloured dark green in the image. First, dihydroxyacetone phosphate (or glycerone phosphate) from glycolysis is used by the cytosolic enzyme glycerol-3-phosphate dehydrogenase [NAD(+)] to synthesize sn-glycerol 3-phosphate. Second, the mitochondrial outer membrane enzyme glycerol-3-phosphate acyltransferase esterifies an acyl-group to the sn-1 position of sn-glycerol 3-phosphate to form 1-acyl-sn-glycerol 3-phosphate (lysophosphatidic acid or LPA). The next three steps are localized to the endoplasmic reticulum membrane. The enzyme 1-acyl-sn-glycerol-3-phosphate acyltransferase converts LPA into phosphatidic acid (1,2-diacyl-sn-glycerol 3-phosphate) by esterifying an acyl-group to the sn-2 position of the glycerol backbone. Next, magnesium-dependent phosphatidate phosphatase catalyzes the conversion of phosphatidic acid into diacylglycerol. Last, the enzyme diacylglycerol O-acyltransferase synthesizes triacylglycerol from diacylglycerol and a fatty acyl-CoA.

## Reactions and transport
1. NADH + Dihydroxyacetone phosphate + Hydrogen Ion => NAD + Glycerol 3-phosphate; catalyst: Glycerol-3-phosphate dehydrogenase [NAD(+)], cytoplasmic (Gpd1l)
2. Tetradecanoyl-CoA + Glycerol 3-phosphate => Coenzyme A + LPA(14:0/0:0); catalyst: Glycerol-3-phosphate acyltransferase 2, mitochondrial (Gpat2)
3. Transport: LPA(14:0/0:0) [Mitochondrial Outer Membrane] => LPA(14:0/0:0) [Endoplasmic Reticulum Membrane]
4. Stearoyl-CoA + LPA(14:0/0:0) => Coenzyme A + PA(14:0/18:0); catalyst: 1-acylglycerol-3-phosphate O-acyltransferase 1
5. Water + PA(14:0/18:0) => DG(14:0/18:0/0:0) + Phosphate; catalyst: Lipin 2
6. DG(14:0/18:0/0:0) + Stearidonoyl-CoA => Coenzyme A + TG(14:0/18:0/18:4(6Z,9Z,12Z,15Z)); catalyst: Diacylglycerol O-acyltransferase (Dgat1)

## Linked pathways
Glycolysis via Dihydroxyacetone phosphate

## Proteins
Glycerol-3-phosphate dehydrogenase [NAD(+)] (Gpd1l, D3ZAP9); Glycerol-3-phosphate acyltransferase 2, mitochondrial (Gpat2, D3ZI76); 1-acylglycerol-3-phosphate O-acyltransferase 1; Lipin 2; Diacylglycerol O-acyltransferase 1 (Dgat1, Q9ERM3)

## Metabolites
Coenzyme A; DG(14:0/18:0/0:0); Dihydroxyacetone phosphate; Glycerol 3-phosphate; Hydrogen Ion; LPA(14:0/0:0); NAD; NADH; PA(14:0/18:0); Phosphate; Stearidonoyl-CoA; Stearoyl-CoA; TG(14:0/18:0/18:4(6Z,9Z,12Z,15Z)); Tetradecanoyl-CoA; Water

Pathway: De Novo Triacylglycerol Biosynthesis TG(14:0/18:0/18:4(6Z,9Z,12Z,15Z)) (SMP0088056, PW089075)